Cardiolipin Biosynthesis CL(16:0/16:1(9Z)/16:1(9Z)/24:0) (PW012549)

Organism: Saccharomyces cerevisiae S288C
Source: YMDB

Proteins:
Probable 1-acyl-sn-glycerol-3-phosphate acyltransferase (SLC1, YDL052C, P33333); Glycerol-3-phosphate O-acyltransferase 1 (GPT1, YBL011W, P32784); Glycerol-3-phosphate O-acyltransferase 2 (GPT2, YKR067W, P36148); Lysophospholipid acyltransferase (ALE1, YOR175C, Q08548); CDP-diacylglycerol--glycerol-3-phosphate 3-phosphatidyltransferase (PGS1, YCL004W, P25578); Phosphatidate cytidylyltransferase (CDS1, YBR029C, P38221); Cardiolipin synthase (CRD1, YDL142C, Q07560); Lipase 5 (TGL5, YOR081C, Q12043); Lipase 4 (TGL4, YKR089C, P36165); Phosphatidylglycerophosphatase GEP4, mitochondrial (GEP4, YHR100C, P38812); Taz1p (N1NWI7); Cld1p (N1P9W4); Mitochondrial distribution and morphology protein 35 (MDM35, YKL053C-A, O60200); Mitochondrial distribution and morphology protein 10 (MDM10, YAL010C, P18409); Maintenance of mitochondrial morphology protein 1 (MMM1, YLL006W, P41800); Mitochondrial distribution and morphology protein 34 (MDM34, YGL219C, P53083); Phosphatidate cytidylyltransferase, mitochondrial (TAM41, YGR046W, P53230); Protein UPS1, mitochondrial (UPS1, YLR193C, Q05776); Lysophosphatidic acid:oleoyl-CoA acyltransferase 1 (LOA1, YPR139C, Q06508); Mitochondrial distribution and morphology protein 12 (MDM12, YOL009C, Q92328)

Metabolites:
Coenzyme A; Glycerol 3-phosphate; Pyrophosphate; LPA(16:0/0:0); Cytidine triphosphate; Palmityl-CoA; Dihydroxyacetone phosphate; Cytidine monophosphate; NADPH; NADP; hexadec-2-enoyl-CoA; palmitoyl-CoA; hydron; water; phosphate; PA(16:0/16:1(9Z)); PG(16:0/16:1(9Z)); CL(16:0/16:1(9Z)/16:1(9Z)/24:0); 1-MLCL(0:0/16:0/16:0/16:0); 2-MLCL(16:0/16:0/16:0/0:0); CDP-DG(16:0/16:1(9Z)); CDP-DG(16:1(9Z)/24:0); PGP(16:0/16:1(9Z)); Glycerone phosphate

Reactions of these enzymes among the pathway's metabolites:
1. PA(16:0/16:1(9Z)) + Hydrogen Ion + Cytidine triphosphate => Pyrophosphate + CDP-DG(16:0/16:1(9Z)); enzyme: Phosphatidate cytidylyltransferase (CDS1), Phosphatidate cytidylyltransferase, mitochondrial (TAM41)
2. CDP-DG(16:0/16:1(9Z)) + Glycerol 3-phosphate => PGP(16:0/16:1(9Z)) + Hydrogen Ion + Cytidine monophosphate; enzyme: CDP-diacylglycerol--glycerol-3-phosphate 3-phosphatidyltransferase (PGS1)
3. PGP(16:0/16:1(9Z)) + Water => Phosphate + PG(16:0/16:1(9Z)); enzyme: Phosphatidylglycerophosphatase GEP4, mitochondrial (GEP4)
4. PG(16:0/16:1(9Z)) + CDP-DG(16:1(9Z)/24:0) => Cytidine monophosphate + Hydrogen Ion + CL(16:0/16:1(9Z)/16:1(9Z)/24:0); enzyme: Cardiolipin synthase (CRD1)
5. CL(16:0/16:1(9Z)/16:1(9Z)/24:0) => 1-MLCL(0:0/16:0/16:0/16:0); enzyme: Cld1p (N1P9W4)
6. 2-MLCL(16:0/16:0/16:0/0:0) => CL(16:0/16:1(9Z)/16:1(9Z)/24:0); enzyme: Taz1p (N1NWI7)